Nicotinate and nicotinamide metabolism - Clostridium botulinum F 230613
KEGG pathway cbm00760
Organism: Clostridium botulinum F 230613 (Prokaryotes > Bacteria > Clostridia > Clostridium)
Genes are placed on KEGG's reference pathway by orthology. The organism may not use every step.
Class: Metabolism > Metabolism of cofactors and vitamins

[NAD biosynthesis, aspartate => quinolinate => NAD (module M00115, partly present)]
Step 1: L-Aspartate => Iminoaspartate. L-Aspartate + Oxygen <=> Iminoaspartate + Hydrogen peroxide (R00481, EC 1.4.3.16). Catalysed by L-aspartate oxidase: nadB (CBF_1511).
Step 2: Iminoaspartate => Quinolinate. Quinolinate + 2 H2O + Orthophosphate <=> Iminoaspartate + Glycerone phosphate (R04292, EC 2.5.1.72). Catalysed by quinolinate synthase: nadA (CBF_1512).
Step 3: Quinolinate => Nicotinate D-ribonucleotide. Nicotinate D-ribonucleotide + Diphosphate + CO2 <=> Quinolinate + 5-Phospho-alpha-D-ribose 1-diphosphate (R03348, EC 2.4.2.19). Catalysed by nicotinate-nucleotide pyrophosphorylase (carboxylating): nadC (CBF_1510).
Step 4: Nicotinate D-ribonucleotide <=> Deamino-NAD+. Reaction R03005. No gene is listed for this step.
Step 5: Deamino-NAD+ => NAD+. ATP + Deamino-NAD+ + L-Glutamine + H2O <=> AMP + Diphosphate + NAD+ + L-Glutamate (R00257, EC 6.3.5.1). Catalysed by NAD+ synthase (glutamine-hydrolysing): nadE (CBF_0584).

[Further reactions]
- Nicotinate D-ribonucleotide <=> Nicotinate. Nicotinate D-ribonucleotide + Diphosphate + ADP + Orthophosphate <=> Nicotinate + 5-Phospho-alpha-D-ribose 1-diphosphate + ATP + H2O + H+ (R01724, EC 6.3.4.21). Catalysed by nicotinate phosphoribosyltransferase: CBF_1485.
- Nicotinate D-ribonucleotide => Nicotinate D-ribonucleoside. Nicotinate D-ribonucleotide + H2O <=> Nicotinate D-ribonucleoside + Orthophosphate (R03346, EC 3.1.3.5). Catalysed by 5'/3'-nucleotidase: surE (CBF_0266).
- Nicotinate D-ribonucleoside <=> Nicotinate. Nicotinate D-ribonucleoside + Orthophosphate <=> Nicotinate + alpha-D-Ribose 1-phosphate + H+ (R02295, EC 2.4.2.1). Catalysed by purine-nucleoside phosphorylase: punA (CBF_1848).
- Deamino-NAD+ => Nicotinate D-ribonucleotide. Deamino-NAD+ + H2O <=> AMP + Nicotinate D-ribonucleotide (R03004, EC 3.6.1.22). Catalysed by NAD+ diphosphatase: CBF_0043.
- Nicotinamide => Nicotinate. Nicotinamide + H2O <=> Nicotinate + Ammonia (R01268, EC 3.5.1.19). Catalysed by nicotinamidase/pyrazinamidase: CBF_1192.
- NAD+ => Nicotinamide D-ribonucleotide. NAD+ + H2O <=> AMP + Nicotinamide D-ribonucleotide (R00103, EC 3.6.1.22). Catalysed by NAD+ diphosphatase: CBF_0043.
- NAD+ => Nicotinamide. NAD+ + Histone N6-acetyl-L-lysine + H2O <=> Nicotinamide + Histone-L-lysine + O-Acetyl-ADP-ribose + H+ (R10633, EC 2.3.1.286). Catalysed by NAD-dependent protein deacetylase/lipoamidase: CBF_0077.
- NAD+ => Nicotinamide. NAD+ + Protein N6-acetyl-L-lysine + H2O <=> Nicotinamide + Protein lysine + O-Acetyl-ADP-ribose + H+ (R10634, EC 2.3.1.286). Catalysed by NAD-dependent protein deacetylase/lipoamidase: CBF_0077.
- Nicotinamide D-ribonucleotide => Nicotinamide-beta-riboside. Nicotinamide D-ribonucleotide + H2O <=> Nicotinamide-beta-riboside + Orthophosphate (R02323, EC 3.1.3.5). Catalysed by 5'/3'-nucleotidase: surE.
- Nicotinamide-beta-riboside <=> Nicotinamide. Nicotinamide-beta-riboside + Orthophosphate <=> Nicotinamide + alpha-D-Ribose 1-phosphate (R02294, EC 2.4.2.1). Catalysed by purine-nucleoside phosphorylase: punA.
